Polyprenyl Metabolism in an organism or community that the file does not name
Subsystem of SRR9222406.asm1 (Gibbons-Lab/2021_microbiome_course_data), a genome-scale metabolic model of an organism or community that the file does not name. It holds 4 reactions and 3 genes.
The model file names no subsystems; reactions are grouped by the subsystem or pathway that their identifiers have in BiGG, VMH, KEGG or MetaCyc, so a group may be only a fragment of its pathway.

reaction | equation | compartment | EC | gene rule | PMID
Decaprenyl synthase | Farnesyl diphosphate + 7 Isopentenyl diphosphate → All trans Decaprenyl diphosphate + 7 Diphosphate | cytosol | 2.5.1.91 | k141_247_31 or k141_446_77 | -
Undecaprenyl-diphosphate synthase | All trans Decaprenyl diphosphate + Isopentenyl diphosphate + H+ → Diphosphate + Undecaprenyl diphosphate | cytosol | - | k141_446_77 | -
IPDPUDCT | Geranylgeranyl diphosphate + 7 Isopentenyl diphosphate + H+ → 7 Diphosphate + Undecaprenyl diphosphate | cytosol | - | k141_446_77 | -
2C-methyl-D-erythritol 2,4 cyclodiphosphate dehydratase | 2-C-methyl-D-erythritol 2,4-cyclodiphosphate + H+ → 1-hydroxy-2-methyl-2-(E)-butenyl 4-diphosphate + H2O | cytosol | - | k141_243_6 | -